1262874.0 (lanl/friendlyNets): Glycerophospholipid metabolism
Organism: Eggerthella sp. CAG:1427
3 reactions and 2 genes.
The model file names no subsystems; reactions are grouped by the subsystem or pathway that their identifiers have in BiGG, VMH, KEGG or MetaCyc, so a group may be only a fragment of its pathway.

- NADP + Glycerol-3-phosphate ⇌ Glycerone-phosphate + NADPH + H+ in the cytosol. sn-Glycerol-3-phosphate:NADP+ 2-oxidoreductase (EC 1.1.1.94), encoded by CCY06781.1.
- NAD + Glycerol-3-phosphate ⇌ NADH + H+ + Glycerone-phosphate in the cytosol. sn-Glycerol-3-phosphate:NAD+ 2-oxidoreductase (EC 1.1.1.8, 1.1.1.94), encoded by CCY06781.1.
- CTP + Glycerol-3-phosphate → CDPglycerol + PPi in the cytosol. CTP:sn-glycerol-3-phosphate cytidylyltransferase (EC 2.7.7.39), encoded by CCY06384.1.

Genes: CCY06781.1, CCY06384.1